Folate biosynthesis in Yarrowia lipolytica
Subsystem of v4.1.2 (Halion1/dFBA-Y.lipo), a genome-scale metabolic model of Yarrowia lipolytica. It holds 12 reactions and 8 genes.

1. 4-amino-4-deoxychorismate synthase (y000066), EC 2.6.1.85
   chorismate + L-glutamine → 4-amino-4-deoxychorismate + L-glutamate  (cytoplasm)
   Genes: YALI0A05379g
   Note: Reaction included due to orthology with S. cerevisiae gene, added by getModelFromHomology

2. dihydrofolate synthase (y000346), EC 6.3.2.12
   7,8-dihydropteroate + ATP + L-glutamate → ADP + dihydrofolic acid + H+ + phosphate  (cytoplasm)
   Genes: YALI0A10032g
   Evidence: PMID 11731153
   Note: Reaction included due to orthology with S. cerevisiae gene, added by getModelFromHomology

3. dihydrofolate reductase (y000344), EC 1.5.1.3
   dihydrofolic acid + H+ + NADPH → NADP(+) + THF  (cytoplasm)
   Genes: YALI0C12771g
   Note: Reaction included due to orthology with S. cerevisiae gene, added by getModelFromHomology

4. tetrahydrofolate:L-glutamate gamma-ligase (ADP-forming) (y001031), EC 6.3.2.17
   ATP + L-glutamate + THF ⇌ 5,6,7,8-tetrahydrofolyl-L-glutamic acid + ADP + H+ + phosphate  (cytoplasm)
   Genes: YALI0A10032g or YALI0E24497g
   Evidence: PMID 10799479, 21190580

5. dihydrofolate reductase (y000345), EC 1.5.1.3
   dihydrofolic acid + H+ + NADPH → NADP(+) + THF  (mitochondrion)
   Genes: YALI0C12771g
   Note: Reaction included due to orthology with S. cerevisiae gene, added by getModelFromHomology

6. dihydroneopterin aldolase (y000347), EC 2.5.1.15, 2.7.6.3, 4.1.2.25
   7,8-dihydroneopterin → 2-amino-6-(hydroxymethyl)-7,8-dihydropteridin-4-ol + glycolaldehyde  (mitochondrion)
   Genes: YALI0A02541g
   Note: Reaction included due to orthology with S. cerevisiae gene, added by getModelFromHomology

7. 2-amino-4-hydroxy-6-hydroxymethyldihydropteridine diphosphokinase (y000017), EC 2.5.1.15, 2.7.6.3, 4.1.2.25
   2-amino-6-(hydroxymethyl)-7,8-dihydropteridin-4-ol + ATP → (2-amino-4-hydroxy-7,8-dihydropteridin-6-yl)methyl trihydrogen diphosphate + AMP + H+  (mitochondrion)
   Genes: YALI0A02541g
   Note: Reaction included due to orthology with S. cerevisiae gene, added by getModelFromHomology

8. dihydropteroate synthase (y000351), EC 2.5.1.15, 2.7.6.3, 4.1.2.25
   (2-amino-4-hydroxy-7,8-dihydropteridin-6-yl)methyl trihydrogen diphosphate + 4-aminobenzoate → 7,8-dihydropteroate + diphosphate  (mitochondrion)
   Genes: YALI0A02541g
   Note: Reaction included due to orthology with S. cerevisiae gene, added by getModelFromHomology

9. dihydropteroate synthase (y000350), EC 2.5.1.15, 2.7.6.3, 4.1.2.25
   2-amino-6-(hydroxymethyl)-7,8-dihydropteridin-4-ol + 4-aminobenzoate → 7,8-dihydropteroate + H2O  (mitochondrion)
   Genes: YALI0A02541g
   Note: Reaction included due to orthology with S. cerevisiae gene, added by getModelFromHomology

10. GTP cyclohydrolase I (y000524), EC 3.5.4.16
   GTP + H2O → 7,8-dihydroneopterin 3'-triphosphate + formate + H+  (cytoplasm)
   Genes: YALI0A10310g
   Note: Reaction included due to orthology and bidirectional BLAST with S. cerevisiae gene, added by getModelFromHomology

11. alkaline phosphatase (dihydroneopterin) (y000188), EC 3.1.3.1, 3.1.3.54, 3.1.7.6
   7,8-dihydroneopterin 3'-triphosphate + 3 H2O → 7,8-dihydroneopterin + 2 H+ + 3 phosphate  (cytoplasm)
   Genes: YALI0F16709g
   Note: Reaction included due to orthology and bidirectional BLAST with S. cerevisiae gene, added by getModelFromHomology

12. GTP cyclohydrolase II (y000525), EC 3.5.4.25
   GTP + 3 H2O → 2,5-diamino-4-hydroxy-6-(5-phosphoribosylamino)pyrimidine + diphosphate + formate + 2 H+  (cytoplasm)
   Genes: YALI0E02288g
   Note: Reaction included due to orthology and bidirectional BLAST with S. cerevisiae gene, added by getModelFromHomology

Genes: YALI0A02541g, YALI0A05379g, YALI0F16709g, YALI0C12771g, YALI0A10032g, YALI0A10310g, YALI0E02288g, YALI0E24497g